ROS detoxification in Acinetobacter calcoaceticus TG19585
Subsystem of AGORA2 Acinetobacter calcoaceticus TG19585, a genome-scale metabolic model of Acinetobacter calcoaceticus TG19585, version 2.01. It holds 3 reactions and 8 genes.

reaction | equation | compartment | EC | gene rule | PMID
Superoxide Dismutase | 2 H+ + 2 superoxide → Hydrogen peroxide + O2 | cytosol | 1.15.1.1 | B789_RS0102760 or B789_RS0107975 | -
hydrogen peroxide reductase (thioredoxin) | Hydrogen peroxide + Reduced thioredoxin → 2 H2O + Oxidized thioredoxin | cytosol | 1.11.1.7 | B789_RS0106100 or B789_RS0118430 | -
Hydrogen-Peroxide:Hydrogen-Peroxide Oxidoreductase Ec:1.11.1.6 | 2 Hydrogen peroxide → 2 H2O + O2 | cytosol | 1.11.1.6 | (B789_RS0107090 or B789_RS0114545 or WP_017389627.1 or B789_RS0116465) or (B789_RS0107090 or B789_RS0116465 or WP_017389627.1 or B789_RS0114545) | -

Genes: B789_RS0102760, B789_RS0107975, B789_RS0106100, B789_RS0118430, B789_RS0107090, B789_RS0114545, WP_017389627.1, B789_RS0116465